blankName (saracardoso/Metabolic_Models): Leukotriene metabolism
Organism: Homo sapiens
169 reactions and 205 genes.

reaction | equation | compartment | EC | gene rule | PMID
MAR01084 | H+ + leukotriene C4 → 5-L-gamma-glutamyl + LTD4 | extracellular | 2.3.2.2 | GGT5 or GGT1 or GGTLC2 or GGT7 or GGT2P or GGTLC1 or GGT6 | 6122208 Closed in the default model.
MAR01085 | H2O + LTD4 → glycine + leukotriene E4 | extracellular | 3.4.13.19 | DPEP1 or DPEP3 or DPEP2 | 3563417, 6293969 Closed in the default model.
MAR01088 | CoA + H+ + N-acetyl-LTE4 ⇌ acetyl-CoA + leukotriene E4 | cytosol | 2.3.1.- | ZDHHC6 or HHAT or LPCAT2 or NAT14 or SH3GLB1 or ZDHHC8 or PNPLA3 or NAA10 or PORCN or ZDHHC15 or PLA2G15 or ZDHHC2 or YKT6 or NAT9 or NAA40 or LPCAT3 or NAA50 or NAA60 or LPGAT1 or MBOAT7 or PLAAT2 or NAT10 or ZDHHC4 or ESCO1 or MBOAT2 or NAT8 or LIPT1 or LPCAT1 or ZDHHC7 or ZDHHC5 or ZDHHC1 or ZDHHC12 or ZDHHC3 or ZDHHC19 or NAT16 or ZDHHC16 or ESCO2 or MBOAT1 or LCLAT1 or NAA20 or ZDHHC24 or ZDHHC14 or ZDHHC21 or LPCAT4 or ZDHHC13 or ZDHHC22 or MBOAT4 or ZDHHC20 or DGAT2L6 or ZDHHC23 or SATL1 or ZDHHC17 or ZDHHC9 or ZDHHC11 or GLYATL3 or ZDHHC18 or ZDHHC11B or NAA80 | 9870464, 9755286, 10833489, 9526099
MAR01087 | H+ + leukotriene E4 → 11-trans-LTE4 | cytosol | - | - | -
MAR01091 | CoA + H+ + N-acetyl-LTE4 ⇌ acetyl-CoA + leukotriene E4 | nucleus | 2.3.1.- | ZDHHC6 or HHAT or LPCAT2 or NAT14 or SH3GLB1 or ZDHHC8 or PNPLA3 or NAA10 or PORCN or ZDHHC15 or PLA2G15 or ZDHHC2 or YKT6 or NAT9 or NAA40 or LPCAT3 or NAA50 or NAA60 or LPGAT1 or MBOAT7 or PLAAT2 or NAT10 or ZDHHC4 or ESCO1 or MBOAT2 or NAT8 or LIPT1 or LPCAT1 or ZDHHC7 or ZDHHC5 or ZDHHC1 or ZDHHC12 or ZDHHC3 or ZDHHC19 or NAT16 or ZDHHC16 or ESCO2 or MBOAT1 or LCLAT1 or NAA20 or ZDHHC24 or ZDHHC14 or ZDHHC21 or LPCAT4 or ZDHHC13 or ZDHHC22 or MBOAT4 or ZDHHC20 or DGAT2L6 or ZDHHC23 or SATL1 or ZDHHC17 or ZDHHC9 or ZDHHC11 or GLYATL3 or ZDHHC18 or ZDHHC11B or NAA80 | 9870464, 9755286, 10833489, 9526099
MAR01093 | 5,6-epoxytetraene + H2O + NADP+ ⇌ H+ + leukotriene A4 + NADPH + O2 | cytosol | 1.13.11.31, 1.13.11.34 | ALOX5 or ALOX12 | 10224163, 9870464, 11323741
MAR01080 | H2O + leukotriene A4 → leukotriene B4 | cytosol | 3.3.2.6, 3.4.11.6 | LTA4H or RNPEP | 6490615, 2995393
MAR01100 | leukotriene B4 + NAD+ → 12-keto-LTB4 + H+ + NADH | cytosol | 1.1.1.184 | DHRS4 or CBR1 or CBR3 | 9862787, 11368003, 9799565
MAR01107 | 12-keto-LTB4 + H+ + NADPH + O2 → 12-oxo-20-hydroxy-LTB4 + H2O + NADP+ | cytosol | 1.14.13.30 | CYP4F11 or CYP4F22 or CYP4F2 or CYP4F8 or CYP4F3 | 9799565, 9862787, 11368003
MAR01109 | 12-oxo-20-hydroxy-LTB4 + H+ + NADPH + O2 → 12-oxo-20-dihydroxy-LTB4 + H2O + NADP+ | cytosol | 1.14.13.30 | CYP4F11 or CYP4F22 or CYP4F2 or CYP4F8 or CYP4F3 | 9799565, 9862787, 11368003
MAR01111 | 12-oxo-20-dihydroxy-LTB4 + H+ + NADPH + O2 → 12-oxo-20-trihydroxy-LTB4 + H2O + NADP+ | cytosol | 1.14.13.30 | CYP4F11 or CYP4F22 or CYP4F2 or CYP4F8 or CYP4F3 | 9799565, 9862787, 11368003
MAR01114 | 12-oxo-20-carboxy-LTB4 + H+ + H2O ⇌ 12-oxo-20-trihydroxy-LTB4 | cytosol | - | - | 9799565, 9862787, 11368003
MAR01113 | 12,20-dioxo-LTB4 + H2O ⇌ 12-oxo-20-dihydroxy-LTB4 | cytosol | - | - | 9799565, 9862787, 11368003
MAR01119 | 12-keto-LTB4 + GSH ⇌ 12-oxo-c-LTB3 | cytosol | 2.5.1.18 | MGST1 or GSTO2 or GSTP1 or MGST2 or GSTT2 or GSTZ1 or GSTT2B or GSTM1 or GSTM5 or GSTM3 or MGST3 or PTGES or GSTO1 or HPGDS or GSTM4 or GSTA4 or GSTA3 or GSTA5 or GSTK1 or GSTM2 or GSTA1 or GSTA2 | 8244977
MAR01123 | 10,11-dihydro-12R-hydroxy-LTC4 + NADP+ ⇌ 12-oxo-c-LTB3 + H+ + NADPH | cytosol | 1.1.1.184 | DHRS4 or CBR1 or CBR3 | 8244977
MAR01228 | 12-keto-LTB4 + H+ + NADH → 10,11-dihydro-12-oxo-LTB4 + NAD+ | cytosol | 1.3.1.- | PTGR1 or HSD17B12 or TECRL | 9862787, 8244977
MAR01231 | 10,11-dihydro-12-oxo-LTB4 + H+ + NADPH → 10,11-dihydro-LTB4 + NADP+ | cytosol | 1.1.1.184 | DHRS4 or CBR1 or CBR3 | 9862787, 8244977
MAR01234 | 10,11-dihydro-LTB4 + H+ + NADPH + O2 → 20-OH-10,11-dihydro-LTB4 + H2O + NADP+ | cytosol | 1.14.13.30 | CYP4F11 or CYP4F22 or CYP4F2 or CYP4F8 or CYP4F3 | 9862787, 8244977 Closed in the default model.
MAR01236 | 20-OH-10,11-dihydro-LTB4 + H+ + NADPH + O2 → 10,11-dihydro-20-dihydroxy-LTB4 + H2O + NADP+ | cytosol | 1.14.13.30 | CYP4F11 or CYP4F22 or CYP4F2 or CYP4F8 or CYP4F3 | 9862787, 8244977
MAR01238 | 10,11-dihydro-20-dihydroxy-LTB4 + H+ + NADPH + O2 → 10,11-dihydro-20-trihydroxy-LTB4 + H2O + NADP+ | cytosol | 1.14.13.30 | CYP4F11 or CYP4F22 or CYP4F2 or CYP4F8 or CYP4F3 | 9862787, 8244977
MAR01241 | 10,11-dihydro-20-trihydroxy-LTB4 ⇌ 20-COOH-10,11-dihydro-LTB4 + H+ + H2O | cytosol | - | - | -
MAR01244 | 20-COOH-10,11-dihydro-LTB4 + NADP+ → 20-COOH-LTB4 + H+ + NADPH | cytosol | 1.1.1.184 | DHRS4 or CBR1 or CBR3 | 9862787, 8847485 Closed in the default model.
MAR01132 | 20-COOH-LTB4 + 2 H+ + NADH ⇌ 20-oxo-LTB4 + H2O + NAD+ | cytosol | 1.2.1.3 | ALDH3A2 or ALDH2 or ALDH1B1 or ALDH9A1 or ALDH7A1 | 9799565, 9862787, 11368003
MAR01129 | 20-OH-LTB4 + NAD+ ⇌ 20-oxo-LTB4 + H+ + NADH | cytosol | 1.1.1.1 | ADHFE1 or ADH6 or ADH1A or ADH7 or ADH1B or ADH5 or ADH4 or ADH1C | 9862787, 11368003, 9799565
MAR01248 | 20-COOH-LTB4 + ATP + CoA → 20-CoA-20-oxo-LTB4 + AMP + PPi | cytosol | 6.2.1.3 | ACSL4 or ACSBG1 or ACSL3 or ACSBG2 or SLC27A2 or ACSL1 or ACSL6 or ACSL5 or MEIKIN | 9784915 Closed in the default model.
MAR01263 | 10,11-dihydro-LTB4-CoA + AMP + PPi ⇌ 10,11-dihydro-LTB4 + ATP + CoA | cytosol | 6.2.1.3 | ACSL4 or ACSBG1 or ACSL3 or ACSBG2 or SLC27A2 or ACSL1 or ACSL6 or ACSL5 or MEIKIN | 9784915
MAR01280 | 10,11-dihydro-12-epi-LTB4 + NADP+ ⇌ 10,11-dihydro-12-oxo-LTB4 + H+ + NADPH | cytosol | 1.1.1.184 | DHRS4 or CBR1 or CBR3 | -
MAR01126 | H+ + leukotriene B4 + NADPH + O2 → 20-OH-LTB4 + H2O + NADP+ | cytosol | 1.14.13.30 | CYP4F11 or CYP4F22 or CYP4F2 or CYP4F8 or CYP4F3 | -
MAR01137 | 20-OH-LTB4 + H+ + NADPH + O2 → 20-dihydroxy-LTB4 + H2O + NADP+ | cytosol | 1.14.13.30 | CYP4F11 or CYP4F22 or CYP4F2 or CYP4F8 or CYP4F3 | 9799565, 9862787, 11368003
MAR01139 | 20-dihydroxy-LTB4 + H+ + NADPH + O2 → 20-trihydroxy-LTB4 + H2O + NADP+ | cytosol | 1.14.13.30 | CYP4F11 or CYP4F22 or CYP4F2 or CYP4F8 or CYP4F3 | 9799565, 9862787, 11368003
MAR01081 | GSH + leukotriene A4 → leukotriene C4 | cytosol | 4.4.1.20 | LTC4S | 8052639, 7937884
MAR04796 | H2O + leukotriene C4 → glutamate + LTD4 | cytosol | 2.3.2.2 | GGT5 or GGT1 or GGTLC2 or GGT7 or GGT2P or GGT6 or GGTLC3 | 1968061 Closed in the default model.
MAR01092 | H2O + leukotriene A4 → 12-epi-LTB4 | cytosol | - | - | -
MAR01096 | H+ + leukotriene A4 + NADPH + O2 → 5,6-epoxytetraene + H2O + NADP+ | nucleus | 1.13.11.31, 1.13.11.34 | ALOX5 or ALOX12 | 10224163, 9870464, 11323741 Closed in the default model.
MAR01098 | 13,14-dihydro-15-oxo-lipoxin A4 + NADP+ ⇌ 15-oxo-lipoxin A4 + H+ + NADPH | cytosol | 1.1.1.- | HSD17B14 or HSD3B7 or DHRS2 or HTATIP2 or RDH10 or MDH1B or RDH12 or CBR4 or CTBP1 or RDH13 or BDH2 or HSD11B1L or SDR9C7 or SDR16C5 or HSD11B2 or SDR42E2 or SDR42E1 or WWOX or AKR1C1 or ADH5 or AKR1B10 or HSD17B11 or AKR1C4 or HSD17B8 or AKR1B15 or RDH14 | 10837478
MAR01097 | 15-oxo-lipoxin A4 + H+ + NADH ⇌ lipoxin A4 + NAD+ | cytosol | 1.1.1.141 | HPGD | -
MAR01099 | 13,14-dihydro-15-oxo-lipoxin A4 + H+ + NADPH ⇌ 13,14-dihydro-lipoxin A4 + NADP+ | cytosol | 1.1.1.141 | HPGD | -
MAR01101 | leukotriene B4 + NAD+ → 12-keto-LTB4 + H+ + NADH | mitochondria | 1.1.1.184 | DHRS4 or CBR1 or CBR3 | 9862787, 11368003, 9799565 Closed in the default model.
MAR01120 | 12-keto-LTB4 + GSH ⇌ 12-oxo-c-LTB3 | mitochondria | 2.5.1.18 | MGST1 or GSTO2 or GSTP1 or MGST2 or GSTT2 or GSTZ1 or GSTT2B or GSTM1 or GSTM5 or GSTM3 or MGST3 or PTGES or GSTO1 or HPGDS or GSTM4 or GSTA4 or GSTA3 or GSTA5 or GSTK1 or GSTM2 or GSTA1 or GSTA2 | 8244977
MAR01124 | 10,11-dihydro-12R-hydroxy-LTC4 + NADP+ ⇌ 12-oxo-c-LTB3 + H+ + NADPH | mitochondria | 1.1.1.184 | DHRS4 or CBR1 or CBR3 | 8244977
MAR01229 | 12-keto-LTB4 + H+ + NADH → 10,11-dihydro-12-oxo-LTB4 + NAD+ | mitochondria | 1.3.1.- | PTGR1 or HSD17B12 or TECRL | 9862787, 8244977 Closed in the default model.
MAR01232 | 10,11-dihydro-12-oxo-LTB4 + H+ + NADPH → 10,11-dihydro-LTB4 + NADP+ | mitochondria | 1.1.1.184 | DHRS4 or CBR1 or CBR3 | 9862787, 8244977 Closed in the default model.
MAR01102 | leukotriene B4 + NADP+ → 12-keto-LTB4 + H+ + NADPH | mitochondria | 1.1.1.184 | DHRS4 or CBR1 or CBR3 | 7929234, 1326548
MAR01103 | leukotriene B4 + NAD+ → 12-keto-LTB4 + H+ + NADH | endoplasmic reticulum | 1.1.1.184 | DHRS4 or CBR1 or CBR3 | 9862787, 11368003, 9799565
MAR01108 | 12-keto-LTB4 + H+ + NADPH + O2 → 12-oxo-20-hydroxy-LTB4 + H2O + NADP+ | endoplasmic reticulum | 1.14.13.30 | CYP4F11 or CYP4F22 or CYP4F2 or CYP4F8 or CYP4F3 | 9799565, 9862787, 11368003
MAR01110 | 12-oxo-20-hydroxy-LTB4 + H+ + NADPH + O2 → 12-oxo-20-dihydroxy-LTB4 + H2O + NADP+ | endoplasmic reticulum | 1.14.13.30 | CYP4F11 or CYP4F22 or CYP4F2 or CYP4F8 or CYP4F3 | 9799565, 9862787, 11368003
MAR01112 | 12-oxo-20-dihydroxy-LTB4 + H+ + NADPH + O2 → 12-oxo-20-trihydroxy-LTB4 + H2O + NADP+ | endoplasmic reticulum | 1.14.13.30 | CYP4F11 or CYP4F22 or CYP4F2 or CYP4F8 or CYP4F3 | 9799565, 9862787, 11368003
MAR01115 | 12-oxo-20-carboxy-LTB4 + H+ + H2O ⇌ 12-oxo-20-trihydroxy-LTB4 | endoplasmic reticulum | - | - | 9799565, 9862787, 11368003
MAR01121 | 12-keto-LTB4 + GSH ⇌ 12-oxo-c-LTB3 | endoplasmic reticulum | 2.5.1.18 | MGST1 or GSTO2 or GSTP1 or MGST2 or GSTT2 or GSTZ1 or GSTT2B or GSTM1 or GSTM5 or GSTM3 or MGST3 or PTGES or GSTO1 or HPGDS or GSTM4 or GSTA4 or GSTA3 or GSTA5 or GSTK1 or GSTM2 or GSTA1 or GSTA2 | 8244977
MAR01105 | leukotriene B4 + NADP+ → 12-keto-LTB4 + H+ + NADPH | peroxisome | 1.1.1.184 | DHRS4 or CBR1 or CBR3 | 7929234, 1326548
MAR01122 | 12-keto-LTB4 + GSH ⇌ 12-oxo-c-LTB3 | peroxisome | 2.5.1.18 | MGST1 or GSTO2 or GSTP1 or MGST2 or GSTT2 or GSTZ1 or GSTT2B or GSTM1 or GSTM5 or GSTM3 or MGST3 or PTGES or GSTO1 or HPGDS or GSTM4 or GSTA4 or GSTA3 or GSTA5 or GSTK1 or GSTM2 or GSTA1 or GSTA2 | 8244977
MAR01125 | 10,11-dihydro-12R-hydroxy-LTC4 + NADP+ ⇌ 12-oxo-c-LTB3 + H+ + NADPH | peroxisome | 1.1.1.184 | DHRS4 or CBR1 or CBR3 | 8244977
MAR01230 | 12-keto-LTB4 + H+ + NADH → 10,11-dihydro-12-oxo-LTB4 + NAD+ | peroxisome | 1.3.1.- | PTGR1 or HSD17B12 or TECRL | 9862787, 8244977 Closed in the default model.
MAR01233 | 10,11-dihydro-12-oxo-LTB4 + H+ + NADPH → 10,11-dihydro-LTB4 + NADP+ | peroxisome | 1.1.1.184 | DHRS4 or CBR1 or CBR3 | 9862787, 8244977 Closed in the default model.
MAR01106 | leukotriene B4 + NAD+ → 12-keto-LTB4 + H+ + NADH | peroxisome | 1.1.1.184 | DHRS4 or CBR1 or CBR3 | 9862787, 11368003, 9799565 Closed in the default model.
MAR01116 | 12-oxo-10,11-dihydro-20-COOH-LTB4 + NADP+ ⇌ 12-oxo-20-carboxy-LTB4 + H+ + NADPH | cytosol | 1.1.1.184 | DHRS4 or CBR1 or CBR3 | 8244977, 9862787
MAR01117 | 12-oxo-10,11-dihydro-20-COOH-LTB4 + NADP+ ⇌ 12-oxo-20-carboxy-LTB4 + H+ + NADPH | endoplasmic reticulum | 1.1.1.184 | DHRS4 or CBR1 or CBR3 | 8244977, 9862787
MAR01127 | H+ + leukotriene B4 + NADPH + O2 → 20-OH-LTB4 + H2O + NADP+ | mitochondria | 1.14.13.30 | CYP4F11 or CYP4F22 or CYP4F2 or CYP4F8 or CYP4F3 | - Closed in the default model.
MAR01130 | 20-OH-LTB4 + NAD+ → 20-oxo-LTB4 + H+ + NADH | mitochondria | 1.1.1.1 | ADHFE1 or ADH6 or ADH1A or ADH7 or ADH1B or ADH5 or ADH4 or ADH1C | 9862787, 11368003, 9799565 Closed in the default model.
MAR01128 | H+ + leukotriene B4 + NADPH + O2 → 20-OH-LTB4 + H2O + NADP+ | endoplasmic reticulum | 1.14.13.30 | CYP4F11 or CYP4F22 or CYP4F2 or CYP4F8 or CYP4F3 | - Closed in the default model.
MAR01131 | 20-OH-LTB4 + NAD+ → 20-oxo-LTB4 + H+ + NADH | endoplasmic reticulum | 1.1.1.1 | ADHFE1 or ADH6 or ADH1A or ADH7 or ADH1B or ADH5 or ADH4 or ADH1C | 9862787, 11368003, 9799565 Closed in the default model.
MAR01138 | 20-OH-LTB4 + H+ + NADPH + O2 → 20-dihydroxy-LTB4 + H2O + NADP+ | endoplasmic reticulum | 1.14.13.30 | CYP4F11 or CYP4F22 or CYP4F2 or CYP4F8 or CYP4F3 | 9799565, 9862787, 11368003 Closed in the default model.
MAR01136 | 20-dihydroxy-LTB4 → 20-oxo-LTB4 + H2O | endoplasmic reticulum | - | - | 9799565, 9862787, 11368003 Closed in the default model.
MAR01140 | 20-dihydroxy-LTB4 + H+ + NADPH + O2 → 20-trihydroxy-LTB4 + H2O + NADP+ | endoplasmic reticulum | 1.14.13.30 | CYP4F11 or CYP4F22 or CYP4F2 or CYP4F8 or CYP4F3 | 9799565, 9862787, 11368003 Closed in the default model.
MAR01134 | 20-COOH-LTB4 + 2 H+ + NADH → 20-oxo-LTB4 + H2O + NAD+ | endoplasmic reticulum | 1.2.1.3 | ALDH3A2 or ALDH2 or ALDH1B1 or ALDH9A1 or ALDH7A1 | 9799565, 9862787, 11368003 Closed in the default model.
MAR01142 | 20-COOH-LTB4 + H+ + H2O → 20-trihydroxy-LTB4 | endoplasmic reticulum | - | - | 9799565, 9862787, 11368003 Closed in the default model.
MAR01146 | 5-oxo-6-trans-LTB4 + H+ + NADPH ⇌ 6-trans-LTB4 + NADP+ | cytosol | 1.1.1.184 | DHRS4 or CBR1 or CBR3 | 9694844
MAR01147 | 5-oxo-6-trans-LTB4 + H+ + NADPH ⇌ 6-trans-LTB4 + NADP+ | mitochondria | 1.1.1.184 | DHRS4 or CBR1 or CBR3 | 9694844
MAR01148 | 5-oxo-6-trans-LTB4 + H+ + NADPH ⇌ 6-trans-LTB4 + NADP+ | peroxisome | 1.1.1.184 | DHRS4 or CBR1 or CBR3 | 9694844
MAR01149 | 5-oxo-6-trans-LTB4 + H+ + NADPH ⇌ 6,7-dihydro-5-oxo-LTB4 + NADP+ | cytosol | - | CYP3A43 or CYP2D6 or CYP3A5 or CYP2C18 or CYP2E1 or CYP2J2 or CYP19A1 or CYP1B1 or CYP2C9 or CYP2C8 or CYP1A1 or CYP1A2 or CYP4B1 or CYP2U1 or CYP3A4 or CYP3A7 or CYP2S1 or CYP4F11 or CYP4Z1 or CYP4F12 or CYP4X1 or CYP4F8 or CYP2B6 or CYP2F1 or CYP2A13 or CYP2A7 or CYP2A6 or CYP3A7-CYP3A51P | -
MAR01153 | 6,7-dihydro-5-oxo-LTB4 + H+ + NADPH ⇌ 6,7-dihydro-LTB4 + NADP+ | cytosol | 1.14.14.1 | CYP3A43 or CYP2D6 or CYP3A5 or CYP2C18 or CYP2E1 or CYP2J2 or CYP19A1 or CYP1B1 or CYP2C9 or CYP2C8 or CYP1A1 or CYP1A2 or CYP4B1 or CYP2U1 or CYP3A4 or CYP3A7 or CYP2C19 or CYP2S1 or CYP4F11 or CYP4Z1 or CYP4F12 or CYP4X1 or CYP4F8 or CYP2B6 or CYP2F1 or CYP2A13 or CYP2A7 or CYP2A6 or CYP3A7-CYP3A51P | 9694844
MAR01157 | 5-oxo-12(R)-hydroxy-eicosa-(8E,10E,14Z)-trienoyl-CoA + AMP + PPi ⇌ 6,7-dihydro-5-oxo-LTB4 + ATP + CoA | cytosol | 6.2.1.3 | ACSL4 or ACSBG1 or ACSL3 or ACSBG2 or SLC27A2 or ACSL1 or ACSL6 or ACSL5 or MEIKIN | 9784915
MAR01150 | 5-oxo-6-trans-LTB4 + H+ + NADPH ⇌ 6,7-dihydro-5-oxo-LTB4 + NADP+ | mitochondria | - | CYP3A43 or CYP2D6 or CYP3A5 or CYP2C18 or CYP2E1 or CYP2J2 or CYP19A1 or CYP1B1 or CYP2C9 or CYP2C8 or CYP1A1 or CYP1A2 or CYP4B1 or CYP2U1 or CYP3A4 or CYP3A7 or CYP2S1 or CYP4F11 or CYP4Z1 or CYP4F12 or CYP4X1 or CYP4F8 or CYP2B6 or CYP2F1 or CYP2A13 or CYP2A7 or CYP2A6 or CYP3A7-CYP3A51P | -
MAR01154 | 6,7-dihydro-5-oxo-LTB4 + H+ + NADPH ⇌ 6,7-dihydro-LTB4 + NADP+ | mitochondria | 1.14.14.1 | CYP3A43 or CYP2D6 or CYP3A5 or CYP2C18 or CYP2E1 or CYP2J2 or CYP19A1 or CYP1B1 or CYP2C9 or CYP2C8 or CYP1A1 or CYP1A2 or CYP4B1 or CYP2U1 or CYP3A4 or CYP3A7 or CYP2C19 or CYP2S1 or CYP4F11 or CYP4Z1 or CYP4F12 or CYP4X1 or CYP4F8 or CYP2B6 or CYP2F1 or CYP2A13 or CYP2A7 or CYP2A6 or CYP3A7-CYP3A51P | 9694844
MAR01151 | 5-oxo-6-trans-LTB4 + H+ + NADPH ⇌ 6,7-dihydro-5-oxo-LTB4 + NADP+ | endoplasmic reticulum | - | CYP3A43 or CYP2D6 or CYP3A5 or CYP2C18 or CYP2E1 or CYP2J2 or CYP19A1 or CYP1B1 or CYP2C9 or CYP2C8 or CYP1A1 or CYP1A2 or CYP4B1 or CYP2U1 or CYP3A4 or CYP3A7 or CYP2S1 or CYP4F11 or CYP4Z1 or CYP4F12 or CYP4X1 or CYP4F8 or CYP2B6 or CYP2F1 or CYP2A13 or CYP2A7 or CYP2A6 or CYP3A7-CYP3A51P | -
MAR01155 | 6,7-dihydro-5-oxo-LTB4 + H+ + NADPH ⇌ 6,7-dihydro-LTB4 + NADP+ | endoplasmic reticulum | 1.14.14.1 | CYP3A43 or CYP2D6 or CYP3A5 or CYP2C18 or CYP2E1 or CYP2J2 or CYP19A1 or CYP1B1 or CYP2C9 or CYP2C8 or CYP1A1 or CYP1A2 or CYP4B1 or CYP2U1 or CYP3A4 or CYP3A7 or CYP2C19 or CYP2S1 or CYP4F11 or CYP4Z1 or CYP4F12 or CYP4X1 or CYP4F8 or CYP2B6 or CYP2F1 or CYP2A13 or CYP2A7 or CYP2A6 or CYP3A7-CYP3A51P | 9694844
MAR01159 | 5-oxo-12(R)-hydroxy-eicosa-(8E,10E,14Z)-trienoyl-CoA + AMP + PPi ⇌ 6,7-dihydro-5-oxo-LTB4 + ATP + CoA | endoplasmic reticulum | 6.2.1.3 | ACSL4 or ACSBG1 or ACSL3 or ACSBG2 or SLC27A2 or ACSL1 or ACSL6 or ACSL5 or MEIKIN | 9784915
MAR01152 | 5-oxo-6-trans-LTB4 + H+ + NADPH ⇌ 6,7-dihydro-5-oxo-LTB4 + NADP+ | peroxisome | - | CYP3A43 or CYP2D6 or CYP3A5 or CYP2C18 or CYP2E1 or CYP2J2 or CYP19A1 or CYP1B1 or CYP2C9 or CYP2C8 or CYP1A1 or CYP1A2 or CYP4B1 or CYP2U1 or CYP3A4 or CYP3A7 or CYP2S1 or CYP4F11 or CYP4Z1 or CYP4F12 or CYP4X1 or CYP4F8 or CYP2B6 or CYP2F1 or CYP2A13 or CYP2A7 or CYP2A6 or CYP3A7-CYP3A51P | -
MAR01156 | 6,7-dihydro-5-oxo-LTB4 + H+ + NADPH ⇌ 6,7-dihydro-LTB4 + NADP+ | peroxisome | 1.14.14.1 | CYP3A43 or CYP2D6 or CYP3A5 or CYP2C18 or CYP2E1 or CYP2J2 or CYP19A1 or CYP1B1 or CYP2C9 or CYP2C8 or CYP1A1 or CYP1A2 or CYP4B1 or CYP2U1 or CYP3A4 or CYP3A7 or CYP2C19 or CYP2S1 or CYP4F11 or CYP4Z1 or CYP4F12 or CYP4X1 or CYP4F8 or CYP2B6 or CYP2F1 or CYP2A13 or CYP2A7 or CYP2A6 or CYP3A7-CYP3A51P | 9694844
MAR01158 | 5-oxo-12(R)-hydroxy-eicosa-(8E,10E,14Z)-trienoyl-CoA + AMP + PPi → 6,7-dihydro-5-oxo-LTB4 + ATP + CoA | mitochondria | 6.2.1.3 | ACSL4 or ACSBG1 or ACSL3 or ACSBG2 or SLC27A2 or ACSL1 or ACSL6 or ACSL5 or MEIKIN | 9784915 Closed in the default model.
MAR01160 | 5-oxo-12(R)-hydroxy-eicosa-(8E,10E,14Z)-trienoyl-CoA + AMP + PPi → 6,7-dihydro-5-oxo-LTB4 + ATP + CoA | peroxisome | 6.2.1.3 | ACSL4 or ACSBG1 or ACSL3 or ACSBG2 or SLC27A2 or ACSL1 or ACSL6 or ACSL5 or MEIKIN | 9784915 Closed in the default model.
MAR01161 | 5-oxo-12(R)-hydroxy-eicosa-(8E,10E,14Z)-trienoyl-CoA + O2 → 5-oxo-12(R)-hydroxy-eicosa-(2E,8E,10E,14Z)-tetraenoyl-CoA + H2O2 | mitochondria | 1.3.3.6 | ACOX3 or ACOX1 | 7649996
MAR01163 | 5-oxo-12(R)-hydroxy-eicosa-(2E,8E,10E,14Z)-tetraenoyl-CoA + H2O → 3(S),12(R)-dihydroxy-5-oxo-eicosa-(8E,10E,14Z)-trienoyl-CoA | mitochondria | 4.2.1.17 | HADHA and EHHADH and ECHS1 | 7649996
MAR01165 | 3(S),12(R)-dihydroxy-5-oxo-eicosa-(8E,10E,14Z)-trienoyl-CoA + NAD+ → 3,5-dioxo-12(R)-hydroxy-eicosa-(8E,10E,14Z)-trienoyl-CoA + H+ + NADH | mitochondria | 1.1.1.35, 1.1.1.211 | HSD17B10 and HADHA and HADH | 7649996
MAR01167 | 3,5-dioxo-12(R)-hydroxy-eicosa-(8E,10E,14Z)-trienoyl-CoA + CoA → 3-oxo-10(R)-hydroxy-octadeca-(6E,8E,12Z)-trienoyl-CoA + acetyl-CoA | mitochondria | 2.3.1.16, 1.1.1.211 | HADHA and HADHB and ACAA2 | 7649996
MAR01170 | 3-oxo-10(R)-hydroxy-octadeca-(6E,8E,12Z)-trienoyl-CoA + H2O → 3-oxo-10(R)-hydroxy-octadeca-(6E,8E,12Z)-trienoate + CoA + H+ | mitochondria | 3.1.2.2 | ACOT7 or ACOT2 or BAAT or ACOT4 or ACOT1 or ACOT6 | 11673457
MAR01162 | 5-oxo-12(R)-hydroxy-eicosa-(8E,10E,14Z)-trienoyl-CoA + O2 → 5-oxo-12(R)-hydroxy-eicosa-(2E,8E,10E,14Z)-tetraenoyl-CoA + H2O2 | peroxisome | 1.3.3.6 | ACOX3 or ACOX1 | 7649996
MAR01164 | 5-oxo-12(R)-hydroxy-eicosa-(2E,8E,10E,14Z)-tetraenoyl-CoA + H2O → 3(S),12(R)-dihydroxy-5-oxo-eicosa-(8E,10E,14Z)-trienoyl-CoA | peroxisome | 4.2.1.17 | HADHA and EHHADH and ECI1 and ECI2 | 7649996
MAR01166 | 3(S),12(R)-dihydroxy-5-oxo-eicosa-(8E,10E,14Z)-trienoyl-CoA + NAD+ → 3,5-dioxo-12(R)-hydroxy-eicosa-(8E,10E,14Z)-trienoyl-CoA + H+ + NADH | peroxisome | 1.1.1.35, 1.1.1.211 | ACAA1 and EHHADH and HSD17B4 | 7649996
MAR01168 | 3,5-dioxo-12(R)-hydroxy-eicosa-(8E,10E,14Z)-trienoyl-CoA + CoA → 3-oxo-10(R)-hydroxy-octadeca-(6E,8E,12Z)-trienoyl-CoA + acetyl-CoA | peroxisome | 2.3.1.16 | ACAA1 and MYO5B | 7649996
MAR01171 | 3-oxo-10(R)-hydroxy-octadeca-(6E,8E,12Z)-trienoyl-CoA + H2O → 3-oxo-10(R)-hydroxy-octadeca-(6E,8E,12Z)-trienoate + CoA + H+ | peroxisome | 3.1.2.2 | ACOT7 or ACOT2 or BAAT or ACOT4 or ACOT1 or ACOT6 | 11673457
MAR01186 | 5-oxo-(6E)-12-epi-LTB4 ⇌ 5-oxo-12-HETE | cytosol | - | - | 1326548, 7929234
MAR01190 | 5-oxo-(6E)-12-epi-LTB4 + H+ + NADPH ⇌ 6-trans-12-epi-LTB4 + NADP+ | cytosol | 1.1.1.184 | DHRS4 or CBR1 or CBR3 | 9694844
MAR01191 | 5-oxo-(6E)-12-epi-LTB4 + H+ + NADPH ⇌ 6-trans-12-epi-LTB4 + NADP+ | mitochondria | 1.1.1.184 | DHRS4 or CBR1 or CBR3 | 9694844
MAR01192 | 5-oxo-(6E)-12-epi-LTB4 + H+ + NADPH ⇌ 6-trans-12-epi-LTB4 + NADP+ | peroxisome | 1.1.1.184 | DHRS4 or CBR1 or CBR3 | 9694844
MAR01193 | 5-oxo-(6E)-12-epi-LTB4 + H+ + NADPH ⇌ 6,7-dihydro-5-oxo-12-epi-LTB4 + NADP+ | cytosol | 1.14.14.1 | CYP3A43 or CYP2D6 or CYP3A5 or CYP2C18 or CYP2E1 or CYP2J2 or CYP19A1 or CYP1B1 or CYP2C9 or CYP2C8 or CYP1A1 or CYP1A2 or CYP4B1 or CYP2U1 or CYP3A4 or CYP3A7 or CYP2C19 or CYP2S1 or CYP4F11 or CYP4Z1 or CYP4F12 or CYP4X1 or CYP4F8 or CYP2B6 or CYP2F1 or CYP2A13 or CYP2A7 or CYP2A6 or CYP3A7-CYP3A51P | 9694844
MAR01197 | 6,7-dihydro-12-epi-LTB4 + NADP+ ⇌ 6,7-dihydro-5-oxo-12-epi-LTB4 + H+ + NADPH | cytosol | - | - | -
MAR01200 | 5-oxo-12(S)-hydroxy-eicosa-(8E,10E,14Z)-trienoyl-CoA + AMP + PPi ⇌ 6,7-dihydro-5-oxo-12-epi-LTB4 + ATP + CoA | cytosol | 6.2.1.3 | ACSL4 or ACSBG1 or ACSL3 or ACSBG2 or SLC27A2 or ACSL1 or ACSL6 or ACSL5 or MEIKIN | 9784915
MAR01194 | 5-oxo-(6E)-12-epi-LTB4 + H+ + NADPH ⇌ 6,7-dihydro-5-oxo-12-epi-LTB4 + NADP+ | mitochondria | 1.14.14.1 | CYP3A43 or CYP2D6 or CYP3A5 or CYP2C18 or CYP2E1 or CYP2J2 or CYP19A1 or CYP1B1 or CYP2C9 or CYP2C8 or CYP1A1 or CYP1A2 or CYP4B1 or CYP2U1 or CYP3A4 or CYP3A7 or CYP2C19 or CYP2S1 or CYP4F11 or CYP4Z1 or CYP4F12 or CYP4X1 or CYP4F8 or CYP2B6 or CYP2F1 or CYP2A13 or CYP2A7 or CYP2A6 or CYP3A7-CYP3A51P | 9694844
MAR01198 | 6,7-dihydro-12-epi-LTB4 + NADP+ ⇌ 6,7-dihydro-5-oxo-12-epi-LTB4 + H+ + NADPH | mitochondria | - | - | -
MAR01201 | 5-oxo-12(S)-hydroxy-eicosa-(8E,10E,14Z)-trienoyl-CoA + AMP + PPi ⇌ 6,7-dihydro-5-oxo-12-epi-LTB4 + ATP + CoA | mitochondria | 6.2.1.3 | ACSL4 or ACSBG1 or ACSL3 or ACSBG2 or SLC27A2 or ACSL1 or ACSL6 or ACSL5 or MEIKIN | 9784915
MAR01195 | 5-oxo-(6E)-12-epi-LTB4 + H+ + NADPH ⇌ 6,7-dihydro-5-oxo-12-epi-LTB4 + NADP+ | endoplasmic reticulum | 1.14.14.1 | CYP3A43 or CYP2D6 or CYP3A5 or CYP2C18 or CYP2E1 or CYP2J2 or CYP19A1 or CYP1B1 or CYP2C9 or CYP2C8 or CYP1A1 or CYP1A2 or CYP4B1 or CYP2U1 or CYP3A4 or CYP3A7 or CYP2C19 or CYP2S1 or CYP4F11 or CYP4Z1 or CYP4F12 or CYP4X1 or CYP4F8 or CYP2B6 or CYP2F1 or CYP2A13 or CYP2A7 or CYP2A6 or CYP3A7-CYP3A51P | 9694844
MAR01202 | 5-oxo-12(S)-hydroxy-eicosa-(8E,10E,14Z)-trienoyl-CoA + AMP + PPi ⇌ 6,7-dihydro-5-oxo-12-epi-LTB4 + ATP + CoA | endoplasmic reticulum | 6.2.1.3 | ACSL4 or ACSBG1 or ACSL3 or ACSBG2 or SLC27A2 or ACSL1 or ACSL6 or ACSL5 or MEIKIN | 9784915
MAR01196 | 5-oxo-(6E)-12-epi-LTB4 + H+ + NADPH ⇌ 6,7-dihydro-5-oxo-12-epi-LTB4 + NADP+ | peroxisome | 1.14.14.1 | CYP3A43 or CYP2D6 or CYP3A5 or CYP2C18 or CYP2E1 or CYP2J2 or CYP19A1 or CYP1B1 or CYP2C9 or CYP2C8 or CYP1A1 or CYP1A2 or CYP4B1 or CYP2U1 or CYP3A4 or CYP3A7 or CYP2C19 or CYP2S1 or CYP4F11 or CYP4Z1 or CYP4F12 or CYP4X1 or CYP4F8 or CYP2B6 or CYP2F1 or CYP2A13 or CYP2A7 or CYP2A6 or CYP3A7-CYP3A51P | 9694844
MAR01199 | 6,7-dihydro-12-epi-LTB4 + NADP+ ⇌ 6,7-dihydro-5-oxo-12-epi-LTB4 + H+ + NADPH | peroxisome | - | - | -
MAR01203 | 5-oxo-12(S)-hydroxy-eicosa-(8E,10E,14Z)-trienoyl-CoA + AMP + PPi ⇌ 6,7-dihydro-5-oxo-12-epi-LTB4 + ATP + CoA | peroxisome | 6.2.1.3 | ACSL4 or ACSBG1 or ACSL3 or ACSBG2 or SLC27A2 or ACSL1 or ACSL6 or ACSL5 or MEIKIN | 9784915
MAR01204 | 5-oxo-12(S)-hydroxy-eicosa-(8E,10E,14Z)-trienoyl-CoA + O2 → 5-oxo-12(S)-hydroxy-eicosa-(2E,8E,10E,14Z)-tetraenoyl-CoA + H2O2 | mitochondria | 1.3.3.6 | ACOX3 or ACOX1 | 7649996
MAR01206 | 5-oxo-12(S)-hydroxy-eicosa-(2E,8E,10E,14Z)-tetraenoyl-CoA + H2O → 3(S),12(S)-dihydroxy-5-oxo-eicosa-(8E,10E,14Z)-trienoyl-CoA | mitochondria | 4.2.1.17 | HADHA and EHHADH and ECHS1 | 7649996
MAR01208 | 3(S),12(S)-dihydroxy-5-oxo-eicosa-(8E,10E,14Z)-trienoyl-CoA + NAD+ → 3,5-dioxo-12(S)-hydroxy-eicosa-(8E,10E,14Z)-trienoyl-CoA + H+ + NADH | mitochondria | 1.1.1.35, 1.1.1.211 | HSD17B10 and HADHA and HADH | 7649996
MAR01210 | 3,5-dioxo-12(S)-hydroxy-eicosa-(8E,10E,14Z)-trienoyl-CoA + CoA → 3-oxo-10(S)-hydroxy-octadeca-(6E,8E,12Z)-trienoyl-CoA + acetyl-CoA | mitochondria | 2.3.1.16, 1.1.1.211 | HADHA and HADHB and ACAA2 | 7649996
MAR01212 | 3-oxo-10(S)-hydroxy-octadeca-(6E,8E,12Z)-trienoyl-CoA + H2O → 3-oxo-10(S)-hydroxy-octadeca-(6E,8E,12Z)-trienoate + CoA + H+ | mitochondria | 3.1.2.2 | ACOT7 or ACOT2 or BAAT or ACOT4 or ACOT1 or ACOT6 | 11673457
MAR01205 | 5-oxo-12(S)-hydroxy-eicosa-(8E,10E,14Z)-trienoyl-CoA + O2 → 5-oxo-12(S)-hydroxy-eicosa-(2E,8E,10E,14Z)-tetraenoyl-CoA + H2O2 | peroxisome | 1.3.3.6 | ACOX3 or ACOX1 | 7649996
MAR01207 | 5-oxo-12(S)-hydroxy-eicosa-(2E,8E,10E,14Z)-tetraenoyl-CoA + H2O → 3(S),12(S)-dihydroxy-5-oxo-eicosa-(8E,10E,14Z)-trienoyl-CoA | peroxisome | 4.2.1.17 | HADHA and EHHADH and ECI1 and ECI2 | 7649996
MAR01209 | 3(S),12(S)-dihydroxy-5-oxo-eicosa-(8E,10E,14Z)-trienoyl-CoA + NAD+ → 3,5-dioxo-12(S)-hydroxy-eicosa-(8E,10E,14Z)-trienoyl-CoA + H+ + NADH | peroxisome | 1.1.1.35, 1.1.1.211 | ACAA1 and EHHADH and HSD17B4 | 7649996
MAR01211 | 3,5-dioxo-12(S)-hydroxy-eicosa-(8E,10E,14Z)-trienoyl-CoA + CoA → 3-oxo-10(S)-hydroxy-octadeca-(6E,8E,12Z)-trienoyl-CoA + acetyl-CoA | peroxisome | 2.3.1.16 | ACAA1 and MYO5B | 7649996
MAR01213 | 3-oxo-10(S)-hydroxy-octadeca-(6E,8E,12Z)-trienoyl-CoA + H2O → 3-oxo-10(S)-hydroxy-octadeca-(6E,8E,12Z)-trienoate + CoA + H+ | peroxisome | 3.1.2.2 | ACOT7 or ACOT2 or BAAT or ACOT4 or ACOT1 or ACOT6 | 11673457
MAR01245 | 20-COOH-10,11-dihydro-LTB4 + NADP+ → 20-COOH-LTB4 + H+ + NADPH | mitochondria | 1.1.1.184 | DHRS4 or CBR1 or CBR3 | 9862787, 8847485
MAR01133 | 20-COOH-LTB4 + 2 H+ + NADH → 20-oxo-LTB4 + H2O + NAD+ | mitochondria | 1.2.1.3 | ALDH3A2 or ALDH2 or ALDH1B1 or ALDH9A1 or ALDH7A1 | 9799565, 9862787, 11368003 Closed in the default model.
MAR01247 | 20-COOH-LTB4 + CoA + FAD + H2O + NAD+ → 18-COOH-LTB4 + acetyl-CoA + FADH2 + H+ + NADH | mitochondria | - | - | -
MAR01249 | 20-COOH-LTB4 + ATP + CoA ⇌ 20-CoA-20-oxo-LTB4 + AMP + PPi | mitochondria | 6.2.1.3 | ACSL4 or ACSBG1 or ACSL3 or ACSBG2 or SLC27A2 or ACSL1 or ACSL6 or ACSL5 or MEIKIN | 9784915
MAR01253 | 20-CoA-20-oxo-LTB4 + O2 → (18E)-20-oxo-20-CoA-LTB4 + H2O2 | mitochondria | 1.3.3.6 | ACOX3 or ACOX1 | 12054595
MAR01255 | (18E)-20-oxo-20-CoA-LTB4 + H2O → 20-CoA-20-oxo-18r-hydroxy-LTB4 | mitochondria | 4.2.1.17 | HADHA and EHHADH and ECHS1 | 12054595
MAR01257 | 20-CoA-20-oxo-18r-hydroxy-LTB4 + NAD+ → 18,20-dioxo-20-CoA-LTB4 + H+ + NADH | mitochondria | 1.1.1.35, 1.1.1.211 | HSD17B10 and HADHA and HADH | 12054595
MAR01259 | 18,20-dioxo-20-CoA-LTB4 + CoA → 18-CoA-18-oxo-dinor-LTB4 + acetyl-CoA | mitochondria | 2.3.1.16, 1.1.1.211 | HADHA and HADHB and ACAA2 | 12054595
MAR01261 | 18-CoA-18-oxo-dinor-LTB4 + H2O → CoA + H+ + omega-carboxy-trinor-LTB4 | mitochondria | 3.1.2.2 | ACOT7 or ACOT2 or BAAT or ACOT4 or ACOT1 or ACOT6 | 11673457
MAR01246 | 20-COOH-10,11-dihydro-LTB4 + NADP+ → 20-COOH-LTB4 + H+ + NADPH | peroxisome | 1.1.1.184 | DHRS4 or CBR1 or CBR3 | 9862787, 8847485 Closed in the default model.
MAR01251 | 20-COOH-LTB4 + ATP + CoA ⇌ 20-CoA-20-oxo-LTB4 + AMP + PPi | peroxisome | 6.2.1.3 | ACSL4 or ACSBG1 or ACSL3 or ACSBG2 or SLC27A2 or ACSL1 or ACSL6 or ACSL5 or MEIKIN | 9784915
MAR01254 | 20-CoA-20-oxo-LTB4 + O2 → (18E)-20-oxo-20-CoA-LTB4 + H2O2 | peroxisome | 1.3.3.6 | ACOX3 or ACOX1 | 12054595
MAR01256 | (18E)-20-oxo-20-CoA-LTB4 + H2O → 20-CoA-20-oxo-18r-hydroxy-LTB4 | peroxisome | 4.2.1.17 | HADHA and EHHADH and ECI1 and ECI2 | 12054595
MAR01258 | 20-CoA-20-oxo-18r-hydroxy-LTB4 + NAD+ → 18,20-dioxo-20-CoA-LTB4 + H+ + NADH | peroxisome | 1.1.1.35, 1.1.1.211 | ACAA1 and EHHADH and HSD17B4 | 12054595
MAR01260 | 18,20-dioxo-20-CoA-LTB4 + CoA → 18-CoA-18-oxo-dinor-LTB4 + acetyl-CoA | peroxisome | 2.3.1.16 | ACAA1 and MYO5B | 12054595
MAR01262 | 18-CoA-18-oxo-dinor-LTB4 + H2O → CoA + H+ + omega-carboxy-trinor-LTB4 | peroxisome | 3.1.2.2 | ACOT7 or ACOT2 or BAAT or ACOT4 or ACOT1 or ACOT6 | 11673457
MAR01250 | 20-COOH-LTB4 + ATP + CoA → 20-CoA-20-oxo-LTB4 + AMP + PPi | endoplasmic reticulum | 6.2.1.3 | ACSL4 or ACSBG1 or ACSL3 or ACSBG2 or SLC27A2 or ACSL1 or ACSL6 or ACSL5 or MEIKIN | 9784915 Closed in the default model.
MAR01264 | 10,11-dihydro-LTB4-CoA + AMP + PPi → 10,11-dihydro-LTB4 + ATP + CoA | mitochondria | 6.2.1.3 | ACSL4 or ACSBG1 or ACSL3 or ACSBG2 or SLC27A2 or ACSL1 or ACSL6 or ACSL5 or MEIKIN | 9784915 Closed in the default model.
MAR01265 | 10,11-dihydro-LTB4-CoA + AMP + PPi → 10,11-dihydro-LTB4 + ATP + CoA | endoplasmic reticulum | 6.2.1.3 | ACSL4 or ACSBG1 or ACSL3 or ACSBG2 or SLC27A2 or ACSL1 or ACSL6 or ACSL5 or MEIKIN | 9784915 Closed in the default model.
MAR01235 | 10,11-dihydro-LTB4 + H+ + NADPH + O2 → 20-OH-10,11-dihydro-LTB4 + H2O + NADP+ | endoplasmic reticulum | 1.14.13.30 | CYP4F11 or CYP4F22 or CYP4F2 or CYP4F8 or CYP4F3 | 9862787, 8244977 Closed in the default model.
MAR01237 | 20-OH-10,11-dihydro-LTB4 + H+ + NADPH + O2 → 10,11-dihydro-20-dihydroxy-LTB4 + H2O + NADP+ | endoplasmic reticulum | 1.14.13.30 | CYP4F11 or CYP4F22 or CYP4F2 or CYP4F8 or CYP4F3 | 9862787, 8244977 Closed in the default model.
MAR01239 | 10,11-dihydro-20-dihydroxy-LTB4 + H+ + NADPH + O2 → 10,11-dihydro-20-trihydroxy-LTB4 + H2O + NADP+ | endoplasmic reticulum | 1.14.13.30 | CYP4F11 or CYP4F22 or CYP4F2 or CYP4F8 or CYP4F3 | 9862787, 8244977 Closed in the default model.
MAR01266 | 10,11-dihydro-LTB4-CoA + AMP + PPi → 10,11-dihydro-LTB4 + ATP + CoA | peroxisome | 6.2.1.3 | ACSL4 or ACSBG1 or ACSL3 or ACSBG2 or SLC27A2 or ACSL1 or ACSL6 or ACSL5 or MEIKIN | 9784915 Closed in the default model.
MAR01270 | 10,11-dihydro-LTB4-CoA + O2 → 5(S),12(R)-dihydroxy-eicosa-2,8-trans-6,14-cis-tetraenoyl-CoA + H2O2 | mitochondria | 1.3.3.6 | ACOX3 or ACOX1 | 11368003, 9862787
MAR01272 | 5(S),12(R)-dihydroxy-eicosa-2,8-trans-6,14-cis-tetraenoyl-CoA + H2O → 3(S),5(S),12(R)-trihydroxy-eicosa-8-trans-6,14-cis-trienoyl-CoA | mitochondria | 4.2.1.17 | HADHA and EHHADH and ECHS1 | 11368003, 9862787
MAR01274 | 3(S),5(S),12(R)-trihydroxy-eicosa-8-trans-6,14-cis-trienoyl-CoA + NAD+ → 3-oxo-5(S),12(R)-dihydroxy-eicosa-8-trans-6,14-cis-trienoyl-CoA + H+ + NADH | mitochondria | 1.1.1.35, 1.1.1.211 | HSD17B10 and HADHA and HADH | 11368003, 9862787
MAR01276 | 3-oxo-5(S),12(R)-dihydroxy-eicosa-8-trans-6,14-cis-trienoyl-CoA + CoA → 3(S),10(R)-OH-octadeca-6-trans-4,12-cis-trienoyl-CoA + acetyl-CoA | mitochondria | 2.3.1.16, 1.1.1.211 | HADHA and HADHB and ACAA2 | 9862787, 11368003
MAR01278 | 3(S),10(R)-OH-octadeca-6-trans-4,12-cis-trienoyl-CoA + H2O → 3(S),10(R)-OH-octadeca-6-trans-4,12-cis-trienoate + CoA + H+ | mitochondria | 3.1.2.2 | ACOT7 or ACOT2 or BAAT or ACOT4 or ACOT1 or ACOT6 | 11673457
MAR01271 | 10,11-dihydro-LTB4-CoA + O2 → 5(S),12(R)-dihydroxy-eicosa-2,8-trans-6,14-cis-tetraenoyl-CoA + H2O2 | peroxisome | 1.3.3.6 | ACOX3 or ACOX1 | 11368003, 9862787
MAR01273 | 5(S),12(R)-dihydroxy-eicosa-2,8-trans-6,14-cis-tetraenoyl-CoA + H2O → 3(S),5(S),12(R)-trihydroxy-eicosa-8-trans-6,14-cis-trienoyl-CoA | peroxisome | 4.2.1.17 | HADHA and EHHADH and ECI1 and ECI2 | 11368003, 9862787
MAR01275 | 3(S),5(S),12(R)-trihydroxy-eicosa-8-trans-6,14-cis-trienoyl-CoA + NAD+ → 3-oxo-5(S),12(R)-dihydroxy-eicosa-8-trans-6,14-cis-trienoyl-CoA + H+ + NADH | peroxisome | 1.1.1.35, 1.1.1.211 | ACAA1 and EHHADH and HSD17B4 | 11368003, 9862787
MAR01277 | 3-oxo-5(S),12(R)-dihydroxy-eicosa-8-trans-6,14-cis-trienoyl-CoA + CoA → 3(S),10(R)-OH-octadeca-6-trans-4,12-cis-trienoyl-CoA + acetyl-CoA | peroxisome | 2.3.1.16 | ACAA1 and MYO5B | 9862787, 11368003
MAR01279 | 3(S),10(R)-OH-octadeca-6-trans-4,12-cis-trienoyl-CoA + H2O → 3(S),10(R)-OH-octadeca-6-trans-4,12-cis-trienoate + CoA + H+ | peroxisome | 3.1.2.2 | ACOT7 or ACOT2 or BAAT or ACOT4 or ACOT1 or ACOT6 | 11673457
MAR01281 | 10,11-dihydro-12-epi-LTB4 + NADP+ → 10,11-dihydro-12-oxo-LTB4 + H+ + NADPH | mitochondria | 1.1.1.184 | DHRS4 or CBR1 or CBR3 | - Closed in the default model.
MAR01282 | 10,11-dihydro-12-epi-LTB4 + NADP+ → 10,11-dihydro-12-oxo-LTB4 + H+ + NADPH | peroxisome | 1.1.1.184 | DHRS4 or CBR1 or CBR3 | - Closed in the default model.
MAR01285 | 10,11-dihydro-12-epi-LTB4 → 10,11-dihydro-LTB4 | cytosol | - | - | 9862787, 8244977 Closed in the default model.
MAR01287 | H+ + leukotriene E4 + NADPH + O2 → 20-hydroxy-LTE4 + H2O + NADP+ | peroxisome | 1.14.13.34 | - | 12054595
MAR01288 | 20-hydroxy-LTE4 + NAD+ → 20-oxo-LTE4 + H+ + NADH | peroxisome | 1.1.1.1 | ADHFE1 or ADH6 or ADH1A or ADH7 or ADH1B or ADH5 or ADH4 or ADH1C | 12054595
MAR01289 | 20-oxo-LTE4 + H2O + NAD+ → 20-COOH-LTE4 + 2 H+ + NADH | peroxisome | 1.2.1.3 | ALDH3A2 or ALDH2 or ALDH1B1 or ALDH9A1 or ALDH7A1 | 12054595
MAR01290 | 20-COOH-LTE4-CoA + AMP + PPi ⇌ 20-COOH-LTE4 + ATP + CoA | peroxisome | 6.2.1.3 | ACSL4 or ACSBG1 or ACSL3 or ACSBG2 or SLC27A2 or ACSL1 or ACSL6 or ACSL5 or MEIKIN | 9784915
MAR01291 | 20-COOH-LTE4-CoA + O2 → (18E)-20-oxo-20-CoA-LTE4 + H2O2 | peroxisome | 1.3.3.6 | ACOX3 or ACOX1 | 12054595
MAR01292 | (18E)-20-oxo-20-CoA-LTE4 + H2O → 18(R)-hydroxy-20-oxo-20-CoA-LTE4 | peroxisome | 4.2.1.17 | HADHA and EHHADH and ECI1 and ECI2 | 12054595
MAR01293 | 18(R)-hydroxy-20-oxo-20-CoA-LTE4 + NAD+ → 20-COOH-18-oxo-LTE4-CoA + H+ + NADH | peroxisome | 1.1.1.35, 1.1.1.211 | ACAA1 and EHHADH and HSD17B4 | 12054595, 12054595
MAR01294 | 20-COOH-18-oxo-LTE4-CoA + CoA → acetyl-CoA + omega-COOH-dinor-LTE4-CoA | peroxisome | 2.3.1.16 | ACAA1 and MYO5B | 12054595
MAR01295 | 18-COOH-LTE4 + CoA + H+ ⇌ H2O + omega-COOH-dinor-LTE4-CoA | peroxisome | 3.1.2.2 | ACOT7 or ACOT2 or BAAT or ACOT4 or ACOT1 or ACOT6 | 11673457
MAR01296 | O2 + omega-COOH-dinor-LTE4-CoA → 18-COOH-(16E)-dinor-LTE5-CoA + H2O2 | peroxisome | 1.3.3.6 | ACAA1 or ACOX3 or ACOX1 or ACOX2 | 12054595
MAR01297 | 18-COOH-(15E)-dinor-LTE4-CoA + NADP+ ⇌ 18-COOH-(16E)-dinor-LTE5-CoA + H+ + NADPH | peroxisome | 1.3.1.34 | DECR1 or DECR2 | 12054595
MAR01298 | 16e-18-oxo-18-CoA-dinor-LTE4 ⇌ 18-COOH-(15E)-dinor-LTE4-CoA | peroxisome | 5.3.3.8 | HADHA and EHHADH and ECI1 and ECI2 | 12054595
MAR01299 | 16e-18-oxo-18-CoA-dinor-LTE4 + H2O → 16(S)-hydroxy-18-oxo-18-CoA-LTE4 | peroxisome | 4.2.1.17 | HADHA and EHHADH and ECI1 and ECI2 | 12054595
MAR01300 | 16(S)-hydroxy-18-oxo-18-CoA-LTE4 + NAD+ → 16,18-oxo-18-CoA-dinor-LTE4 + H+ + NADH | peroxisome | 1.1.1.35, 1.1.1.211 | ACAA1 and EHHADH and HSD17B4 | 12054595, 12054595
MAR01301 | 16e-18-oxo-18-CoA-dinor-LTE4 + CoA + H2O → acetyl-CoA + 5 H+ + omega-COOH-tetranor-LTE3-CoA | peroxisome | 2.3.1.16 | ACAA1 and MYO5B | -
MAR01303 | 3 H+ + O2 + omega-COOH-tetranor-LTE3-CoA → (13E)-tetranor-16-oxo-16-CoA-LTE4 + H2O2 | peroxisome | 1.3.3.6 | ACOX3 or ACOX1 | -
MAR01304 | (13E)-tetranor-16-oxo-16-CoA-LTE4 + H2O → (13E)-tetranor-16-carboxy-LTE4 + CoA + H+ | peroxisome | 3.1.2.2 | ACOT7 or ACOT2 or BAAT or ACOT4 or ACOT1 or ACOT6 | 11673457